AGORA2 Salmonella enterica subsp enterica serovar Agona str 58 E 08, a genome-scale metabolic model of Salmonella enterica subsp enterica serovar Agona str 58 E 08: subsystems with one or two reactions

Toluene degradation
- (Hydroxymethylphenyl)succinyl-CoA + Nicotinamide adenine dinucleotide ⇌ Benzoylsuccinyl-CoA + proton + Nicotinamide adenine dinucleotide - reduced in the cytosol. (3S)-3-Hydroxyacyl-CoA:NAD+ oxidoreductase, encoded by SA58_RS09415 or SA58_RS25690.
- 4-Methylmuconolactone ⇌ 3-Methylmuconolactone in the cytosol. 4-Carboxymethyl-4-methylbut-2-en-1,4-olide methylmutase, encoded by WP_000098736.1.

Carbon fixation pathways in prokaryotes
- 3-hydroxypropanoyl-CoA(4-) ⇌ Water + acryloyl-CoA(4-) in the cytosol. 3-Hydroxypropionyl-CoA hydro-lyase, encoded by (SA58_RS25690 or SA58_RS09415) or (SA58_RS17445 or WP_001069128.1).

alpha-Linolenic acid metabolism
- 8-[(1R,2R)-3-Oxo-2-{(Z)-pent-2-enyl}cyclopentyl]octanoate + Nicotinamide adenine dinucleotide phosphate ⇌ 9(S),13(S)-12-Oxo-PDA + proton + Nicotinamide adenine dinucleotide phosphate - reduced in the cytosol. 8-[(1R,2R)-3-oxo-2-{(Z)-pent-2-enyl}cyclopentyl]octanoate:NADP+ 4-oxidoreductase, encoded by WP_000814346.1.

Glycine, serine and threonine metabolism
- 2-Aminobut-2-enoate + Water ⇌ 2-Oxobutanoate + Ammonium in the cytosol. 2-Aminobut-2-enoate aminohydrolase (spontaneous), encoded by SA58_RS17760.

Phosphonate and phosphinate metabolism
- (2-Aminoethyl)phosphonate + Pyruvate → L-alanine + Phosphonoacetaldehyde in the cytosol. 2 aminoethylphosphonate pyruvate transaminase (EC 2.6.1.37), encoded by SA58_RS10510.

Atrazine degradation
- Biuret + Water ⇌ Allophanate + Ammonium in the cytosol. biuret amidohydrolase, encoded by WP_000114987.1 or SA58_RS27850.
- Biuret + Water + proton ⇌ Carbon dioxide + Ammonium + Urea in the cytosol. Biuret amidohydrolase, encoded by SA58_RS27850 or WP_000114987.1.

Transport, extracellular
- Benzamide [extracellular space] ⇌ Benzamide [periplasm]. Benzamide diffusion extracellular to periplasm, no gene assigned.

Benzoate degradation
- cis-1,2-dihydroxycyclohexa-3,5-diene-1-carboxylate + Nicotinamide adenine dinucleotide → Catechol + Carbon dioxide + proton + Nicotinamide adenine dinucleotide - reduced in the cytosol. 1,2-dihydrodihydroxybenzoate dehydrogenase (EC 1.3.1.25), encoded by WP_001112174.1.
- 4-Carboxy-2-hydroxymuconate semialdehyde + Water ⇌ 4-Carboxy-2-oxo-4-pentenoate + Formate + proton in the cytosol. 4-Carboxy-2-hydroxymuconate semialdehyde Hydrolase, encoded by WP_001098923.1 or SA58_RS23355.

C5-branched dibasic acid metabolism
- (3S)-Citryl-CoA ⇌ Acetyl-CoA + proton + Oxaloacetate in the cytosol. (3S)-citryl-CoA oxaloacetate-lyase (acetyl-CoA-forming), encoded by WP_000478653.1 or SA58_RS21990.

Oxidative phosphorylation
- 2 Ferrocytochrome C + Hydrogen peroxide + 2 proton → 2 Ferricytochrome c + 2 Water in the cytosol. Cytochrome c peroxidase (EC 1.11.1.5), encoded by WP_000724476.1.
- Water + Diphosphate → proton + 2 hydrogenphosphate in the cytosol. Inorganic Diphosphatase (EC 3.6.1.1), encoded by (SA58_RS12770 or WP_000055079.1) or WP_001231950.1.

Biosynthesis of siderophore group nonribosomal peptides
- Water + Isochorismate → 2,3-Dihydro-2,3-dihydroxybenzoate + Pyruvate in the cytosol. isochorismatase (EC 3.3.2.1), encoded by SA58_RS11270 or WP_001007164.1.
- 2,3-Dihydro-2,3-dihydroxybenzoate + Nicotinamide adenine dinucleotide ⇌ 2,3-Dihydroxybenzoate + proton + Nicotinamide adenine dinucleotide - reduced in the cytosol. 2,3-dihydro-2,3-dihydroxybenzoate dehydrogenase (EC 1.3.1.28), encoded by SA58_RS11275.

Nicotine degradation
- 2,6-Dihydroxypseudooxynicotine + Water ⇌ 2,6-Dihydroxypyridine + 4-Methylaminobutyrate + proton in the cytosol. 2,6-dihydroxypseudooxynicotine hydrolase, encoded by SA58_RS23355 or WP_001098923.1.
- 2,3-Dimethylmalate ⇌ Propionate + Pyruvate in the cytosol. 2,3-Dimethylmalate pyruvate-lyase, encoded by WP_000640013.1.

tRNA Charging
- L-Glutamyl-tRNA(Glu) + proton + Nicotinamide adenine dinucleotide phosphate - reduced → L-Glutamate 1-semialdehyde + Nicotinamide adenine dinucleotide phosphate + tRNA (Glu) in the cytosol. glutamyl-tRNA reductase (EC 1.2.1.70), encoded by SA58_RS16965 or WP_000173208.1.
- ATP + L-glutamate + tRNA (Glu) → AMP + L-Glutamyl-tRNA(Glu) + Diphosphate in the cytosol. Glutamyl-tRNA synthetase (EC 6.1.1.17), encoded by SA58_RS09540.

Inorganic ion metabolism
- Mercury + Nicotinamide adenine dinucleotide phosphate ⇌ proton + Hg2+ + Nicotinamide adenine dinucleotide phosphate - reduced in the cytosol. Hg:NADP+ oxidoreductase, encoded by SA58_RS23230.

Xylene degradation
- 2-Hydroxy-6-oxo-7-methylocta-2,4-dienoate + Water ⇌ proton + Isobutyrate, 2-Methylpropanoate + 2-Oxopent-4-enoate in the cytosol. 2-Hydroxy-6-oxo-7-methylocta-2,4-dienoate acylhydrolase, encoded by SA58_RS23355 or WP_001098923.1.
- Acetate + proton + 2-Oxopent-4-enoate ⇌ 2-Hydroxy-6-oxo-hept-2,4-dienoate + Water in the cytosol. 2-hydroxymuconic semi-aldehyde (m-xylene), encoded by WP_001098923.1 or SA58_RS23355.

Arachidonic acid metabolism
- 5(S)-HPETE(1-) + 2 Reduced glutathione → 5(S)-HETE + Oxidized glutathione + Water in the cytosol. Glutathione Peroxidase (EC 1.11.1.9), encoded by WP_001181566.1 or SA58_RS12380.

Histone phosphorylation
- Protein serine ⇌ [Protein]-D-serine in the cytosol. [Protein]-L-serine epimerase, encoded by WP_000201803.1 or SA58_RS24765.
- ATP + Protein histidine → ADP + proton + Protein N-pros-phosphohistidine in the cytosol. ATP:protein-L-histidine N(pi)-phosphotransferase, encoded by SA58_RS15450 or WP_000095689.1 or SA58_RS09170.

Limonene and pinene degradation
- cis-2-Methyl-5-isopropylhexa-2,5-dienal + Water + Nicotinamide adenine dinucleotide ⇌ cis-2-Methyl-5-isopropylhexa-2,5-dienoic acid + 2 proton + Nicotinamide adenine dinucleotide - reduced in the cytosol. cis-2-Methyl-5-isopropylhexa-2,5-dienal dehydrogenase, encoded by SA58_RS15025 or WP_000799940.1 or WP_001289141.1.
- Water + Nicotinamide adenine dinucleotide + trans-2-Methyl-5-isopropylhexa-2,5-dienal ⇌ 2 proton + Nicotinamide adenine dinucleotide - reduced + trans-2-Methyl-5-isopropylhexa-2,5-dienoic acid in the cytosol. trans-2-Methyl-5-isopropylhexa-2,5-dienal dehydrogenase, encoded by WP_000799940.1 or WP_001289141.1 or SA58_RS15025.

Naphthalene degradation
- 2-Methylnaphthalene + Fumarate → Naphthyl-2-methyl-succinic acid in the cytosol. Spore photoproduct lyase (EC 4.1.99.-), encoded by WP_001076978.1.
- Naphthyl-2-methyl-succinic acid + Succinyl-CoA ⇌ Naphthyl-2-methyl-succinyl-CoA + Succinate in the cytosol. Acetyl-CoA:acetoacetyl-CoA transferase, alpha subunit (EC 2.8.3.8) (EC 2.8.3.-), encoded by SA58_RS12300 and SA58_RS12300.

D-Arginine and D-ornithine metabolism
- Ornithine ⇌ D-ornithinium(1+) in the cytosol. Ornithine racemase, encoded by SA58_RS09415 or SA58_RS25690.

Oxalate metabolism
- ATP + Coenzyme A + proton + oxalate(2-) ⇌ AMP + oxalyl-CoA + Diphosphate in the cytosol. Oxalate:CoA ligase (AMP-forming) (EC 6.2.1.8), encoded by WP_000153653.1 or SA58_RS23325.

Cyanoamino acid metabolism
- (Z)-Phenylacetaldehyde oxime ⇌ Benzyl cyanide + Water in the cytosol. (Z)-phenylacetaldehyde-oxime hydro-lyase, encoded by SA58_RS17090 or SA58_RS24355 or WP_000197892.1.

Aminophosphonate metabolism
- Water + Phosphonoacetaldehyde → Acetaldehyde + hydrogenphosphate in the cytosol. phosphonoacetaldehyde hydrolase (EC 3.11.1.1), encoded by SA58_RS10515 or WP_001079739.1.

CoA catabolism
- Water + pantetheine → cysteaminium + (R)-Pantothenate in the cytosol. (R)-Pantetheine Amidohydrolase (EC 3.5.1.92), encoded by SA58_RS21460 or WP_000368450.1.
- N-[(R)-pantothenoyl]-L-cysteinate + ATP ⇌ N-((R)-4-Phosphopantothenoyl)-L-cysteine + ADP + proton in the cytosol. ATP:Pantothenate 4-Phosphotransferase (EC 2.7.1.33), encoded by SA58_RS24750.

Lipoate metabolism
- ATP + Lipoate ⇌ lipoyl-AMP(1-) + Diphosphate in the cytosol. RE1944 (EC 2.3.1.65), encoded by SA58_RS18545 or SA58_RS18540.

Phosphatidylinositol phosphate metabolism
- Water + 1-phosphatidyl-1D-myo-inositol 3-phosphate(3-) ⇌ 1-phosphatidyl-1D-myo-inositol(1-) + hydrogenphosphate in the cytosol. RE3270C, encoded by WP_000106854.1.

Carbon fixation in photosynthetic organisms
- Water + Sedoheptulose 1,7-bisphosphate → hydrogenphosphate + Sedoheptulose 7-phosphate in the cytosol. Sedoheptulose 1,7-bisphosphate 1-phosphohydrolase, encoded by SA58_RS23125.

Isoquinoline alkaloid biosynthesis
- 5-Hydroxyxanthotoxin + S-Adenosyl-L-methionine ⇌ S-Adenosyl-L-homocysteine + 5,8-Dimethoxypsoralen + proton in the cytosol. S-Adenosyl-L-methionine:5-hydroxyfuranocoumarin O-methyltransferase, encoded by WP_006493488.1.
- S-Adenosyl-L-methionine + Phospholipid olefinic fatty acid ⇌ S-Adenosyl-L-homocysteine + proton + Phospholipid methylene fatty acid in the cytosol. S-Adenosyl-L-methionine:unsaturated-phospholipid methyltransferase, encoded by SA58_RS25750.

Bile acid synthesis
- Nicotinamide adenine dinucleotide + 5beta-cholestane-3alpha,7alpha,26-triol ⇌ proton + Nicotinamide adenine dinucleotide - reduced + 3alpha,7alpha-dihydroxy-5beta-cholestan-26-al in the cytosol. Alcohol Dehydrogenase Bile Acid Biosynthesis, encoded by SA58_RS19590 or SA58_RS12420 or WP_000864936.1 or WP_000152567.1 or SA58_RS20500.